One subsystem of unknown_taxon_SEED_model (freiburgermsu/CommScores), a genome-scale metabolic model of an organism or community that the file does not name: 29 reactions and 122 genes.
The model file names no subsystems; reactions are grouped by the subsystem or pathway that their identifiers have in BiGG, VMH, KEGG or MetaCyc, so a group may be only a fragment of its pathway.

1. ATP:L-aspartate 4-phosphotransferase, EC 2.7.2.4
   ATP + L-Aspartate <-> ADP + 4-Phospho-L-aspartate  (cytosol)
   Genes: PR1_S14_assembly.RAST.CDS.3506 or PR1_S14_assembly.RAST.CDS.3506_mRNA

2. L-Aspartate-4-semialdehyde:NADP+ oxidoreductase (phosphorylating), EC 1.2.1.11
   NADPH + H+ + 4-Phospho-L-aspartate -> NADP + Phosphate + L-Aspartate4-semialdehyde  (cytosol)
   Genes: PR1_S14_assembly.RAST.CDS.1420 or PR1_S14_assembly.RAST.CDS.1420_mRNA or PR1_S14_assembly.RAST.CDS.5873 or PR1_S14_assembly.RAST.CDS.5873_mRNA

3. L-Homoserine:NAD+ oxidoreductase, EC 1.1.1.3
   NAD + L-Homoserine <-> NADH + H+ + L-Aspartate4-semialdehyde  (cytosol)
   Genes: PR1_S14_assembly.RAST.CDS.2083 or PR1_S14_assembly.RAST.CDS.2083_mRNA or PR1_S14_assembly.RAST.CDS.2358 or PR1_S14_assembly.RAST.CDS.2358_mRNA

4. L-Homoserine:NADP+ oxidoreductase, EC 1.1.1.3
   NADP + L-Homoserine <-> NADPH + H+ + L-Aspartate4-semialdehyde  (cytosol)
   Genes: PR1_S14_assembly.RAST.CDS.2083 or PR1_S14_assembly.RAST.CDS.2083_mRNA or PR1_S14_assembly.RAST.CDS.2358 or PR1_S14_assembly.RAST.CDS.2358_mRNA

5. ATP:(R)-glycerate 3-phosphotransferase, EC 2.7.1.31
   ATP + Glycerate -> ADP + H+ + 3-Phosphoglycerate  (cytosol)
   Genes: PR1_S14_assembly.RAST.CDS.2764 or PR1_S14_assembly.RAST.CDS.2764_mRNA

6. 3-Phospho-D-glycerate:NAD+ 2-oxidoreductase, EC 1.1.1.95
   NAD + 3-Phosphoglycerate <-> NADH + H+ + 3-Phosphonooxypyruvate  (cytosol)
   Genes: PR1_S14_assembly.RAST.CDS.1597 or PR1_S14_assembly.RAST.CDS.1597_mRNA or PR1_S14_assembly.RAST.CDS.2151 or PR1_S14_assembly.RAST.CDS.2151_mRNA or PR1_S14_assembly.RAST.CDS.2943 or PR1_S14_assembly.RAST.CDS.2943_mRNA or PR1_S14_assembly.RAST.CDS.3103 or PR1_S14_assembly.RAST.CDS.3103_mRNA or PR1_S14_assembly.RAST.CDS.4497 or PR1_S14_assembly.RAST.CDS.4497_mRNA or PR1_S14_assembly.RAST.CDS.5186 or PR1_S14_assembly.RAST.CDS.5186_mRNA or PR1_S14_assembly.RAST.CDS.672 or PR1_S14_assembly.RAST.CDS.672_mRNA

7. 3-Phosphoserine:2-oxoglutarate aminotransferase, EC 2.6.1.52
   2-Oxoglutarate + phosphoserine <-> L-Glutamate + 3-Phosphonooxypyruvate  (cytosol)
   Genes: PR1_S14_assembly.RAST.CDS.4700 or PR1_S14_assembly.RAST.CDS.4700_mRNA

8. Sarcosine:oxygen oxidoreductase (demethylating), EC 1.5.3.1
   H2O + O2 + Sarcosine -> H2O2 + Glycine + Formaldehyde  (cytosol)
   Genes: PR1_S14_assembly.RAST.CDS.5932 or (PR1_S14_assembly.RAST.CDS.2995 or PR1_S14_assembly.RAST.CDS.2995_mRNA or PR1_S14_assembly.RAST.CDS.3629 or PR1_S14_assembly.RAST.CDS.3629_mRNA) or (PR1_S14_assembly.RAST.CDS.2993 or PR1_S14_assembly.RAST.CDS.2993_mRNA or PR1_S14_assembly.RAST.CDS.3631 or PR1_S14_assembly.RAST.CDS.3631_mRNA) or (PR1_S14_assembly.RAST.CDS.2992 or PR1_S14_assembly.RAST.CDS.2992_mRNA or PR1_S14_assembly.RAST.CDS.3632 or PR1_S14_assembly.RAST.CDS.3632_mRNA) or (PR1_S14_assembly.RAST.CDS.2994 or PR1_S14_assembly.RAST.CDS.2994_mRNA or PR1_S14_assembly.RAST.CDS.3630 or PR1_S14_assembly.RAST.CDS.3630_mRNA)

9. 5,10-Methylenetetrahydrofolate:glycine hydroxymethyltransferase, EC 2.1.2.1
   H2O + Glycine + 5-10-Methylenetetrahydrofolate <-> L-Serine + Tetrahydrofolate  (cytosol)
   Genes: PR1_S14_assembly.RAST.CDS.2461 or PR1_S14_assembly.RAST.CDS.2461_mRNA or PR1_S14_assembly.RAST.CDS.3633 or PR1_S14_assembly.RAST.CDS.3633_mRNA

10. L-serine ammonia-lyase, EC 4.2.1.13, 4.3.1.17, 4.3.1.19
   L-Serine -> NH3 + Pyruvate  (cytosol)
   Genes: (PR1_S14_assembly.RAST.CDS.4786 or PR1_S14_assembly.RAST.CDS.4786_mRNA or PR1_S14_assembly.RAST.CDS.666 or PR1_S14_assembly.RAST.CDS.666_mRNA) or ((PR1_S14_assembly.RAST.CDS.1982 or PR1_S14_assembly.RAST.CDS.3669 or PR1_S14_assembly.RAST.CDS.4350) and (PR1_S14_assembly.RAST.CDS.1982 or PR1_S14_assembly.RAST.CDS.3669 or PR1_S14_assembly.RAST.CDS.4350))

11. L serine hydro lyase adding 1 C indol 3 ylglycerol 3 phosphate L tryptophan and glyceraldehyde 3 phosphate forming, EC 4.2.1.20
   L-Serine + Indoleglycerol phosphate -> H2O + L-Tryptophan + Glyceraldehyde3-phosphate  (cytosol)
   Genes: (PR1_S14_assembly.RAST.CDS.1033 or PR1_S14_assembly.RAST.CDS.1033_mRNA) and (PR1_S14_assembly.RAST.CDS.1034 or PR1_S14_assembly.RAST.CDS.1034_mRNA)

12. L serine hydro lyase adding homocysteine L cystathionine forming, EC 4.2.1.22
   L-Serine + Homocysteine <-> H2O + (2R)-2-azaniumyl-4-{[(2R)-2-azaniumyl-2-carboxylatoethyl]sulfanyl}butanoate  (cytosol)
   Genes: PR1_S14_assembly.RAST.CDS.6056 or PR1_S14_assembly.RAST.CDS.6056_mRNA

13. S aminomethyldihydrolipoylprotein 6S tetrahydrofolate aminomethyltransferase ammonia forming, EC 2.1.2.10
   Tetrahydrofolate + S-Aminomethyldihydrolipoylprotein -> NH3 + 5-10-Methylenetetrahydrofolate + Dihydrolipolprotein  (cytosol)
   Genes: (PR1_S14_assembly.RAST.CDS.4352 or PR1_S14_assembly.RAST.CDS.4352_mRNA or PR1_S14_assembly.RAST.CDS.711 or PR1_S14_assembly.RAST.CDS.711_mRNA) and (PR1_S14_assembly.RAST.CDS.4349 or PR1_S14_assembly.RAST.CDS.4349_mRNA or PR1_S14_assembly.RAST.CDS.712 or PR1_S14_assembly.RAST.CDS.712_mRNA)

14. glycine oxygen oxidoreductase deaminating, EC 1.4.3.19, 1.4.3.2, 1.4.3.3
   H2O + O2 + Glycine -> NH3 + H2O2 + Glyoxalate  (cytosol)
   Genes: PR1_S14_assembly.RAST.CDS.1731 or PR1_S14_assembly.RAST.CDS.1731_mRNA

15. glycine lipoylprotein oxidoreductase decarboxylating and acceptor aminomethylating, EC 1.4.4.2
   Glycine + H+ + Lipoylprotein -> CO2 + S-Aminomethyldihydrolipoylprotein  (cytosol)
   Genes: PR1_S14_assembly.RAST.CDS.4351 or PR1_S14_assembly.RAST.CDS.4351_mRNA

16. L threonine acetaldehyde lyase glycine forming, EC 4.1.2.5
   L-Threonine <-> Glycine + Acetaldehyde  (cytosol)
   Genes: PR1_S14_assembly.RAST.CDS.3508 or PR1_S14_assembly.RAST.CDS.3508_mRNA or PR1_S14_assembly.RAST.CDS.3635 or PR1_S14_assembly.RAST.CDS.3635_mRNA

17. L-Allothreonine acetaldehyde-lyase, EC 4.1.2.48, 4.1.2.49, 4.1.2.5
   L-Allothreonine <-> Glycine + Acetaldehyde  (cytosol)
   Genes: PR1_S14_assembly.RAST.CDS.3508 or PR1_S14_assembly.RAST.CDS.3508_mRNA or PR1_S14_assembly.RAST.CDS.3635 or PR1_S14_assembly.RAST.CDS.3635_mRNA

18. Aminoacetone:oxygen oxidoreductase(deaminating)(flavin-containing), EC 1.4.3.21, 1.4.3.4
   H2O + O2 + Aminoacetone -> NH3 + H2O2 + 2-Oxopropanal  (cytosol)
   Genes: PR1_S14_assembly.RAST.CDS.1700 or PR1_S14_assembly.RAST.CDS.1700_mRNA or PR1_S14_assembly.RAST.CDS.4878 or PR1_S14_assembly.RAST.CDS.4878_mRNA

19. D-Glycerate:NADP+ 2-oxidoreductase, EC 1.1.1.79, 1.1.1.81
   NADP + Glycerate <-> NADPH + H+ + Hydroxypyruvate  (cytosol)
   Genes: PR1_S14_assembly.RAST.CDS.1917

20. D Glycerate NAD plus 2 oxidoreductase, EC 1.1.1.26, 1.1.1.29, 1.1.1.81
   NAD + Glycerate <-> NADH + H+ + Hydroxypyruvate  (cytosol)
   Genes: PR1_S14_assembly.RAST.CDS.1917 or (PR1_S14_assembly.RAST.CDS.1869 or PR1_S14_assembly.RAST.CDS.1869_mRNA)

21. ATP:L-homoserine O-phosphotransferase, EC 2.7.1.39
   ATP + L-Homoserine -> ADP + H+ + O-Phospho-L-homoserine  (cytosol)
   Genes: PR1_S14_assembly.RAST.CDS.1076 or PR1_S14_assembly.RAST.CDS.1076_mRNA or PR1_S14_assembly.RAST.CDS.3393

22. O phospho L homoserine phosphate lyase adding waterL threonine forming, EC 4.2.3.1, 4.2.99.2
   H2O + O-Phospho-L-homoserine -> Phosphate + L-Threonine  (cytosol)
   Genes: PR1_S14_assembly.RAST.CDS.2084 or PR1_S14_assembly.RAST.CDS.2084_mRNA or PR1_S14_assembly.RAST.CDS.2360 or PR1_S14_assembly.RAST.CDS.2360_mRNA

23. L threonine ammonia lyase 2 oxobutanoate forming, EC 4.3.1.19
   L-Threonine -> NH3 + 2-Oxobutyrate  (cytosol)
   Genes: PR1_S14_assembly.RAST.CDS.4786 or PR1_S14_assembly.RAST.CDS.4786_mRNA or PR1_S14_assembly.RAST.CDS.666 or PR1_S14_assembly.RAST.CDS.666_mRNA

24. O phospho L serine phosphohydrolase, EC 3.1.3.3
   H2O + phosphoserine -> Phosphate + L-Serine  (cytosol)
   Genes: PR1_S14_assembly.RAST.CDS.169 or PR1_S14_assembly.RAST.CDS.169_mRNA or PR1_S14_assembly.RAST.CDS.3393 or PR1_S14_assembly.RAST.CDS.4456 or PR1_S14_assembly.RAST.CDS.4456_mRNA or PR1_S14_assembly.RAST.CDS.5266 or PR1_S14_assembly.RAST.CDS.5266_mRNA or PR1_S14_assembly.RAST.CDS.643 or PR1_S14_assembly.RAST.CDS.643_mRNA or PR1_S14_assembly.RAST.CDS.664 or PR1_S14_assembly.RAST.CDS.664_mRNA

25. L cystathionine cysteine lyase deaminating 2 oxobutanoate forming, EC 4.4.1.1
   H2O + Cystathionine -> NH3 + L-Cysteine + 2-Oxobutyrate  (cytosol)
   Genes: PR1_S14_assembly.RAST.CDS.6055 or PR1_S14_assembly.RAST.CDS.6055_mRNA

26. D-serine ammonia-lyase, EC 4.3.1.18
   D-Serine -> NH3 + Pyruvate  (cytosol)
   Genes: PR1_S14_assembly.RAST.CDS.3173 or PR1_S14_assembly.RAST.CDS.3173_mRNA

27. choline dehydrogenase, EC 1.1.1.1
   NAD + Choline <-> NADH + H+ + Betaine aldehyde  (cytosol)
   Genes: (PR1_S14_assembly.RAST.CDS.3677 or PR1_S14_assembly.RAST.CDS.3677_mRNA) or (PR1_S14_assembly.RAST.CDS.1474 or PR1_S14_assembly.RAST.CDS.1474_mRNA or PR1_S14_assembly.RAST.CDS.2042 or PR1_S14_assembly.RAST.CDS.2042_mRNA or PR1_S14_assembly.RAST.CDS.2836 or PR1_S14_assembly.RAST.CDS.2836_mRNA or PR1_S14_assembly.RAST.CDS.3442 or PR1_S14_assembly.RAST.CDS.3547 or PR1_S14_assembly.RAST.CDS.3547_mRNA or PR1_S14_assembly.RAST.CDS.4014 or PR1_S14_assembly.RAST.CDS.5099 or PR1_S14_assembly.RAST.CDS.5099_mRNA)

28. p-cumic alcohol:NAD+ oxidoreductase, EC 1.2.1.8
   H2O + NAD + Betaine aldehyde -> NADH + 2 H+ + BET  (cytosol)
   Genes: PR1_S14_assembly.RAST.CDS.3676 or PR1_S14_assembly.RAST.CDS.3676_mRNA

29. p-Cumic alcohol:NADP+ oxidoreductase, EC 1.2.1.8
   H2O + NADP + Betaine aldehyde -> NADPH + 2 H+ + BET  (cytosol)
   Genes: PR1_S14_assembly.RAST.CDS.3676 or PR1_S14_assembly.RAST.CDS.3676_mRNA

Genes: PR1_S14_assembly.RAST.CDS.3676, PR1_S14_assembly.RAST.CDS.3676_mRNA, PR1_S14_assembly.RAST.CDS.4786, PR1_S14_assembly.RAST.CDS.4786_mRNA, PR1_S14_assembly.RAST.CDS.666, PR1_S14_assembly.RAST.CDS.666_mRNA, PR1_S14_assembly.RAST.CDS.1982, PR1_S14_assembly.RAST.CDS.3669, PR1_S14_assembly.RAST.CDS.4350, PR1_S14_assembly.RAST.CDS.3506, PR1_S14_assembly.RAST.CDS.3506_mRNA, PR1_S14_assembly.RAST.CDS.2764, PR1_S14_assembly.RAST.CDS.2764_mRNA, PR1_S14_assembly.RAST.CDS.2461, PR1_S14_assembly.RAST.CDS.2461_mRNA, PR1_S14_assembly.RAST.CDS.3633, PR1_S14_assembly.RAST.CDS.3633_mRNA, PR1_S14_assembly.RAST.CDS.1731, PR1_S14_assembly.RAST.CDS.1731_mRNA, PR1_S14_assembly.RAST.CDS.5932, PR1_S14_assembly.RAST.CDS.2995, PR1_S14_assembly.RAST.CDS.2995_mRNA, PR1_S14_assembly.RAST.CDS.3629, PR1_S14_assembly.RAST.CDS.3629_mRNA, PR1_S14_assembly.RAST.CDS.2993, PR1_S14_assembly.RAST.CDS.2993_mRNA, PR1_S14_assembly.RAST.CDS.3631, PR1_S14_assembly.RAST.CDS.3631_mRNA, PR1_S14_assembly.RAST.CDS.2992, PR1_S14_assembly.RAST.CDS.2992_mRNA, PR1_S14_assembly.RAST.CDS.3632, PR1_S14_assembly.RAST.CDS.3632_mRNA, PR1_S14_assembly.RAST.CDS.2994, PR1_S14_assembly.RAST.CDS.2994_mRNA, PR1_S14_assembly.RAST.CDS.3630, PR1_S14_assembly.RAST.CDS.3630_mRNA, PR1_S14_assembly.RAST.CDS.1700, PR1_S14_assembly.RAST.CDS.1700_mRNA, PR1_S14_assembly.RAST.CDS.4878, PR1_S14_assembly.RAST.CDS.4878_mRNA, PR1_S14_assembly.RAST.CDS.2083, PR1_S14_assembly.RAST.CDS.2083_mRNA, PR1_S14_assembly.RAST.CDS.2358, PR1_S14_assembly.RAST.CDS.2358_mRNA, PR1_S14_assembly.RAST.CDS.1420, PR1_S14_assembly.RAST.CDS.1420_mRNA, PR1_S14_assembly.RAST.CDS.5873, PR1_S14_assembly.RAST.CDS.5873_mRNA, PR1_S14_assembly.RAST.CDS.1917, PR1_S14_assembly.RAST.CDS.1076, PR1_S14_assembly.RAST.CDS.1076_mRNA, PR1_S14_assembly.RAST.CDS.3393, PR1_S14_assembly.RAST.CDS.169, PR1_S14_assembly.RAST.CDS.169_mRNA, PR1_S14_assembly.RAST.CDS.4456, PR1_S14_assembly.RAST.CDS.4456_mRNA, PR1_S14_assembly.RAST.CDS.5266, PR1_S14_assembly.RAST.CDS.5266_mRNA, PR1_S14_assembly.RAST.CDS.643, PR1_S14_assembly.RAST.CDS.643_mRNA, PR1_S14_assembly.RAST.CDS.664, PR1_S14_assembly.RAST.CDS.664_mRNA, PR1_S14_assembly.RAST.CDS.2084, PR1_S14_assembly.RAST.CDS.2084_mRNA, PR1_S14_assembly.RAST.CDS.2360, PR1_S14_assembly.RAST.CDS.2360_mRNA, PR1_S14_assembly.RAST.CDS.4351, PR1_S14_assembly.RAST.CDS.4351_mRNA, PR1_S14_assembly.RAST.CDS.1597, PR1_S14_assembly.RAST.CDS.1597_mRNA, PR1_S14_assembly.RAST.CDS.2151, PR1_S14_assembly.RAST.CDS.2151_mRNA, PR1_S14_assembly.RAST.CDS.2943, PR1_S14_assembly.RAST.CDS.2943_mRNA, PR1_S14_assembly.RAST.CDS.3103, PR1_S14_assembly.RAST.CDS.3103_mRNA, PR1_S14_assembly.RAST.CDS.4497, PR1_S14_assembly.RAST.CDS.4497_mRNA, PR1_S14_assembly.RAST.CDS.5186, PR1_S14_assembly.RAST.CDS.5186_mRNA, PR1_S14_assembly.RAST.CDS.672, PR1_S14_assembly.RAST.CDS.672_mRNA, PR1_S14_assembly.RAST.CDS.4352, PR1_S14_assembly.RAST.CDS.4352_mRNA, PR1_S14_assembly.RAST.CDS.711, PR1_S14_assembly.RAST.CDS.711_mRNA, PR1_S14_assembly.RAST.CDS.4349, PR1_S14_assembly.RAST.CDS.4349_mRNA, PR1_S14_assembly.RAST.CDS.712, PR1_S14_assembly.RAST.CDS.712_mRNA, PR1_S14_assembly.RAST.CDS.6055, PR1_S14_assembly.RAST.CDS.6055_mRNA, PR1_S14_assembly.RAST.CDS.3173, PR1_S14_assembly.RAST.CDS.3173_mRNA, PR1_S14_assembly.RAST.CDS.3508, PR1_S14_assembly.RAST.CDS.3508_mRNA, PR1_S14_assembly.RAST.CDS.3635, PR1_S14_assembly.RAST.CDS.3635_mRNA, PR1_S14_assembly.RAST.CDS.1869, PR1_S14_assembly.RAST.CDS.1869_mRNA, PR1_S14_assembly.RAST.CDS.3677, PR1_S14_assembly.RAST.CDS.3677_mRNA, PR1_S14_assembly.RAST.CDS.1474, PR1_S14_assembly.RAST.CDS.1474_mRNA, PR1_S14_assembly.RAST.CDS.2042, PR1_S14_assembly.RAST.CDS.2042_mRNA, PR1_S14_assembly.RAST.CDS.2836, PR1_S14_assembly.RAST.CDS.2836_mRNA, PR1_S14_assembly.RAST.CDS.3442, PR1_S14_assembly.RAST.CDS.3547, PR1_S14_assembly.RAST.CDS.3547_mRNA, PR1_S14_assembly.RAST.CDS.4014, PR1_S14_assembly.RAST.CDS.5099, PR1_S14_assembly.RAST.CDS.5099_mRNA, PR1_S14_assembly.RAST.CDS.1033, PR1_S14_assembly.RAST.CDS.1033_mRNA, PR1_S14_assembly.RAST.CDS.1034, PR1_S14_assembly.RAST.CDS.1034_mRNA, PR1_S14_assembly.RAST.CDS.4700, PR1_S14_assembly.RAST.CDS.4700_mRNA, PR1_S14_assembly.RAST.CDS.6056, PR1_S14_assembly.RAST.CDS.6056_mRNA

Subsystem: Glycine, serine and threonine metabolism